Cardiolipin Biosynthesis CL(a-15:0/a-17:0/19:0/24:0) (SMP0419216)

Organism: Mus musculus
Category: Metabolite Pathway / Metabolic

Description
Cardiolipin (CL) is an important component of the inner mitochondrial membrane where it constitutes about 20% of the total lipid composition. It is essential for the optimal function of numerous enzymes that are involved in mitochondrial energy metabolism (Wikipedia). Cardiolipin biosynthesis occurs mainly in the mitochondria, but there also exists an alternative synthesis route for CDP-diacylglycerol that takes place in the endoplasmic reticulum. This second route may supplement this pathway. All membrane-localized enzymes are coloured dark green in the image. First, dihydroxyacetone phosphate (or glycerone phosphate) from glycolysis is used by the cytosolic enzyme glycerol-3-phosphate dehydrogenase [NAD(+)] to synthesize sn-glycerol 3-phosphate. Second, the mitochondrial outer membrane enzyme glycerol-3-phosphate acyltransferase esterifies an acyl-group to the sn-1 position of sn-glycerol 3-phosphate to form 1-acyl-sn-glycerol 3-phosphate (lysophosphatidic acid or LPA). Third, the enzyme 1-acyl-sn-glycerol-3-phosphate acyltransferase converts LPA into phosphatidic acid (PA or 1,2-diacyl-sn-glycerol 3-phosphate) by esterifying an acyl-group to the sn-2 position of the glycerol backbone. PA is then transferred to the inner mitochondrial membrane to continue cardiolipin synthesis. Fourth, magnesium-dependent phosphatidate cytidylyltransferase catalyzes the conversion of PA into CDP-diacylglycerol. Fifth, CDP-diacylglycerol--glycerol-3-phosphate 3-phosphatidyltransferase synthesizes phosphatidylglycerophosphate (PGP). Sixth, phosphatidylglycerophosphatase and protein-tyrosine phosphatase dephosphorylates PGP to form phosphatidylglycerol (PG). Last, cardiolipin synthase catalyzes the synthesis of cardiolipin by transferring a phosphatidyl group from a second CDP-diacylglycerol to PG. It requires a divalent metal cation cofactor.

References
PMID 3027100, PMID 3755721, PMID 3015943, PMID 1721057, PMID 16682971, PMID 16141072